Pathway: Sulfur cycle - Streptomyces viridifaciens
KEGG pathway svr01320
Organism: Streptomyces viridifaciens (Prokaryotes > Bacteria > Actinomycetota > Streptomyces)
Projected from a reference pathway through KEGG orthologs, so not all of it need apply to this organism.
Class: Pathway map

Assimilatory sulfate reduction, sulfate => H2S (module M00176, complete in this genome)
1) Sulfate => Adenylyl sulfate. ATP + Sulfate <=> Diphosphate + Adenylyl sulfate (R00529, EC 2.7.7.4). Catalysed by sulfate adenylyltransferase subunit 1: CP971_25405; sulfate adenylyltransferase subunit 2: cysD (CP971_25410).
2) Adenylyl sulfate => 3'-Phosphoadenylyl sulfate. ATP + Adenylyl sulfate <=> ADP + 3'-Phosphoadenylyl sulfate (R00509, EC 2.7.1.25). Catalysed by adenylylsulfate kinase: cysC (CP971_25415).
3) 3'-Phosphoadenylyl sulfate => Sulfite. Thioredoxin + 3'-Phosphoadenylyl sulfate <=> Thioredoxin disulfide + Sulfite + Adenosine 3',5'-bisphosphate (R02021, EC 1.8.4.8). Catalysed by phosphoadenosine phosphosulfate reductase: CP971_25420.
4) Sulfite => Hydrogen sulfide. Hydrogen sulfide + 6 Oxidized ferredoxin + 3 H2O <=> Sulfite + 6 Reduced ferredoxin + 6 H+ (R00859, EC 1.8.7.1). Catalysed by sulfite reductase (ferredoxin): CP971_25430.

Modules complete in this genome
- Cysteine biosynthesis, serine => cysteine (M00021)
- Assimilatory sulfate reduction, sulfate => H2S (M00176)
